# Atrazine degradation - Vibrio sp. BS-M-Sm-2
KEGG pathway vibr00791
Organism: Vibrio sp. BS-M-Sm-2
Genes are placed on KEGG's reference pathway by orthology. The organism may not use every step.
Only part of this genome's gene assignments is listed here.
Class: Metabolism > Xenobiotics biodegradation and metabolism

[Reactions]
  Urea => CO2. Urea + H2O <=> CO2 + 2 Ammonia (R00131, EC 3.5.1.5). Catalysed by urease subunit alpha: ureC (ACJ3Y0_05410).
  Urea => HCO3-. Urea + 2 H2O <=> HCO3- + 2 Ammonia (R13420, EC 3.5.1.5). Catalysed by urease subunit alpha: ureC.
